A KEGG organism pathway
Organism: Cupriavidus pauculus (Prokaryotes > Bacteria > Betaproteobacteria > Cupriavidus) (part 3 of 3)
Projected from a reference pathway through KEGG orthologs, so not all of it need apply to this organism.

Further reactions:
  Phosphatidate <=> CDP-diacylglycerol. CTP + Phosphatidate <=> Diphosphate + CDP-diacylglycerol (R01799, EC 2.7.7.41). Catalysed by phosphatidate cytidylyltransferase: EHF44_13175.
  Phosphatidylcholine <=> Phosphatidate. Phosphatidylcholine + H2O <=> Phosphatidate + Choline (R01310, EC 3.1.4.4). Catalysed by phospholipase D1/2: EHF44_25865.
  Phosphatidate <=> 1-Acyl-sn-glycerol 3-phosphate. Phosphatidate + CoA <=> 1-Acyl-sn-glycerol 3-phosphate + Acyl-CoA (R02241, EC 2.3.1.51). Catalysed by 1-acyl-sn-glycerol-3-phosphate acyltransferase: EHF44_03160, EHF44_09170.
  Phosphatidylcholine <=> 1,2-Diacyl-sn-glycerol. Phosphatidylcholine + H2O <=> 1,2-Diacyl-sn-glycerol + Choline phosphate (R01312, EC 3.1.4.3). Catalysed by phospholipase C: EHF44_19050, EHF44_21155, EHF44_26480.
  1,2-Diacyl-sn-glycerol <=> Phosphatidate. ATP + 1,2-Diacyl-sn-glycerol <=> ADP + Phosphatidate (R02240, EC 2.7.1.107). Catalysed by diacylglycerol kinase (ATP): EHF44_17865.
  Phosphatidylethanolamine <=> 1,2-Diacyl-sn-glycerol. Phosphatidylethanolamine + H2O <=> 1,2-Diacyl-sn-glycerol + Ethanolamine phosphate (R02052, EC 3.1.4.3). Catalysed by phospholipase C: EHF44_19050, EHF44_21155, EHF44_26480.
  ADP <=> ATP. ATP + NDP <=> ADP + Nucleoside triphosphate (R00331, EC 2.7.4.6). Catalysed by nucleoside-diphosphate kinase: EHF44_12175.
  L-Glutamate 5-semialdehyde <=> L-Glutamyl 5-phosphate. L-Glutamate 5-semialdehyde + Orthophosphate + NADP+ <=> L-Glutamyl 5-phosphate + NADPH + H+ (R03313, EC 1.2.1.41). Catalysed by glutamate-5-semialdehyde dehydrogenase: EHF44_08210.
  N-Acetyl-L-glutamate 5-semialdehyde <=> N-Acetyl-L-glutamate 5-phosphate. N-Acetyl-L-glutamate 5-semialdehyde + Orthophosphate + NADP+ <=> N-Acetyl-L-glutamate 5-phosphate + NADPH + H+ (R03443, EC 1.2.1.38). Catalysed by N-acetyl-gamma-glutamyl-phosphate reductase: argC (EHF44_04660), argC (EHF44_26080).
  S-Adenosylmethioninamine + Putrescine <=> Spermidine. S-Adenosylmethioninamine + Putrescine <=> 5'-Methylthioadenosine + Spermidine (R01920, EC 2.5.1.16). Catalysed by spermidine synthase: EHF44_08160.
  L-Ornithine <=> L-Proline. L-Ornithine <=> L-Proline + Ammonia (R00671, EC 4.3.1.12). Catalysed by ornithine cyclodeaminase: EHF44_02455, EHF44_14210.
  sn-Glycerol 3-phosphate <=> Glycerone phosphate. sn-Glycerol 3-phosphate + NAD+ <=> Glycerone phosphate + NADH + H+ (R00842, EC 1.1.1.94). Catalysed by glycerol-3-phosphate dehydrogenase (NAD(P)+): EHF44_04105.
  sn-Glycerol 3-phosphate <=> Glycerone phosphate. sn-Glycerol 3-phosphate + NADP+ <=> Glycerone phosphate + NADPH + H+ (R00844, EC 1.1.1.94). Catalysed by glycerol-3-phosphate dehydrogenase (NAD(P)+): EHF44_04105.
  sn-Glycerol 3-phosphate <=> Glycerone phosphate. sn-Glycerol 3-phosphate + FAD <=> Glycerone phosphate + FADH2 (R00848, EC 1.1.5.3). Catalysed by glycerol-3-phosphate dehydrogenase: EHF44_11555.
  sn-Glycerol 3-phosphate <=> 1-Acyl-sn-glycerol 3-phosphate. Acyl phosphate + sn-Glycerol 3-phosphate <=> 1-Acyl-sn-glycerol 3-phosphate + Orthophosphate (R12241, EC 2.3.1.275). Catalysed by acyl phosphate:glycerol-3-phosphate acyltransferase: plsY (EHF44_02835).
  D-Ribulose 5-phosphate <=> D-Xylulose 5-phosphate (R01529, EC 5.1.3.1). Catalysed by ribulose-phosphate 3-epimerase: EHF44_07465.
  3-Methoxy-4-hydroxy-5-polyprenylbenzoate <=> 2-Polyprenyl-6-methoxyphenol. 3-Methoxy-4-hydroxy-5-polyprenylbenzoate <=> 2-Polyprenyl-6-methoxyphenol + CO2 (R08772, EC 4.1.1.130). Catalysed by 4-hydroxy-3-methoxy-5-polyprenylbenzoate decarboxylase: EHF44_17320.
  2-Polyprenyl-6-methoxyphenol <=> 2-Polyprenyl-6-methoxy-1,4-benzoquinone. 2-Polyprenyl-6-methoxyphenol + Oxygen <=> 2-Polyprenyl-6-methoxy-1,4-benzoquinone + H2O (R08773, EC 1.14.13.-). Catalysed by 2-octaprenyl-6-methoxyphenol hydroxylase: EHF44_03240.
  2-Polyprenyl-6-methoxy-1,4-benzoquinone <=> 2-Polyprenyl-3-methyl-6-methoxy-1,4-benzoquinone. 2-Polyprenyl-6-methoxy-1,4-benzoquinone + S-Adenosyl-L-methionine <=> 2-Polyprenyl-3-methyl-6-methoxy-1,4-benzoquinone + S-Adenosyl-L-homocysteine (R08774). Catalysed by demethylmenaquinone methyltransferase / 2-methoxy-6-polyprenyl-1,4-benzoquinol methylase: ubiE.
  2-Polyprenyl-3-methyl-6-methoxy-1,4-benzoquinone <=> 2-Polyprenyl-3-methyl-5-hydroxy-6-methoxy-1,4-benzoquinone. 2-Polyprenyl-3-methyl-6-methoxy-1,4-benzoquinone + Reduced acceptor + Oxygen <=> 2-Polyprenyl-3-methyl-5-hydroxy-6-methoxy-1,4-benzoquinone + Acceptor + H2O (R08775, EC 1.14.13.-). Catalysed by 3-demethoxyubiquinol 3-hydroxylase: coq7.
  D-Fructose 1,6-bisphosphate <=> Glycerone phosphate + D-Glyceraldehyde 3-phosphate (R01068, EC 4.1.2.13). Catalysed by fructose-bisphosphate aldolase, class II: EHF44_02910.
  D-Glyceraldehyde 3-phosphate <=> Glycerone phosphate (R01015, EC 5.3.1.1). Catalysed by triosephosphate isomerase (TIM): EHF44_17765.
  D-Glyceraldehyde 3-phosphate <=> 3-Phospho-D-glyceroyl phosphate. D-Glyceraldehyde 3-phosphate + Orthophosphate + NAD+ <=> 3-Phospho-D-glyceroyl phosphate + NADH + H+ (R01061, EC 1.2.1.12). Catalysed by glyceraldehyde 3-phosphate dehydrogenase (phosphorylating): gap (EHF44_08170).
  D-Glyceraldehyde 3-phosphate + D-Fructose 6-phosphate <=> D-Erythrose 4-phosphate + D-Xylulose 5-phosphate. D-Fructose 6-phosphate + D-Glyceraldehyde 3-phosphate <=> D-Erythrose 4-phosphate + D-Xylulose 5-phosphate (R01067, EC 2.2.1.1). Catalysed by transketolase: tkt (EHF44_08165), EHF44_27375, EHF44_27380.
  D-Glyceraldehyde 3-phosphate + Sedoheptulose 7-phosphate <=> D-Xylulose 5-phosphate + D-Ribose 5-phosphate. Sedoheptulose 7-phosphate + D-Glyceraldehyde 3-phosphate <=> D-Ribose 5-phosphate + D-Xylulose 5-phosphate (R01641, EC 2.2.1.1). Catalysed by transketolase: tkt, EHF44_27375, EHF44_27380.
  D-Ribose 5-phosphate <=> 5-Phospho-alpha-D-ribose 1-diphosphate. ATP + D-Ribose 5-phosphate <=> AMP + 5-Phospho-alpha-D-ribose 1-diphosphate (R01049, EC 2.7.6.1). Catalysed by ribose-phosphate pyrophosphokinase: EHF44_03930.
  D-Ribose 5-phosphate <=> D-Ribulose 5-phosphate (R01056, EC 5.3.1.6). Catalysed by ribose 5-phosphate isomerase A: rpiA (EHF44_12290).
  D-Glyceraldehyde 3-phosphate + Sedoheptulose 7-phosphate <=> D-Erythrose 4-phosphate + D-Fructose 6-phosphate. Sedoheptulose 7-phosphate + D-Glyceraldehyde 3-phosphate <=> D-Erythrose 4-phosphate + D-Fructose 6-phosphate (R08575, EC 2.2.1.2). Catalysed by transaldolase: tal (EHF44_12285).
  D-Fructose 6-phosphate <=> D-Fructose 1,6-bisphosphate. D-Fructose 1,6-bisphosphate + H2O <=> D-Fructose 6-phosphate + Orthophosphate (R00762, EC 3.1.3.11). Catalysed by fructose-1,6-bisphosphatase I: EHF44_17995.
  L-2-Aminoadipate <=> 2-Oxoadipate. L-2-Aminoadipate + 2-Oxoglutarate <=> 2-Oxoadipate + L-Glutamate (R01939, EC 2.6.1.39). Catalysed by 2-aminoadipate transaminase: EHF44_10835.
  2-Oxoadipate <=> Glutaryl-CoA. 2-Oxoadipate + CoA + NAD+ <=> Glutaryl-CoA + CO2 + NADH + H+ (R01933, EC 1.2.1.-). Catalysed by dihydrolipoyl dehydrogenase: lpdA, EHF44_24860; 2-oxoglutarate dehydrogenase E2 component (dihydrolipoamide succinyltransferase): odhB.
  Glutaryl-CoA <=> Crotonoyl-CoA. Glutaryl-CoA + Electron-transferring flavoprotein <=> Crotonoyl-CoA + Reduced electron-transferring flavoprotein + CO2 (R02488, EC 1.3.8.6). Catalysed by glutaryl-CoA dehydrogenase: EHF44_09620.
  Indole <=> L-Tryptophan. L-Serine + Indole <=> L-Tryptophan + H2O (R00674, EC 4.2.1.20). Catalysed by tryptophan synthase alpha chain: EHF44_11040; tryptophan synthase beta chain: trpB.
  L-Arginine <=> Urea + L-Ornithine. L-Arginine + H2O <=> L-Ornithine + Urea (R00551, EC 3.5.3.1). Catalysed by arginase: rocF (EHF44_20160).
  L-Arginine <=> Agmatine. L-Arginine <=> Agmatine + CO2 (R00566, EC 4.1.1.19). Catalysed by arginine decarboxylase: EHF44_09095.
  Prephenate <=> 3-(4-Hydroxyphenyl)pyruvate. Prephenate + NAD+ <=> 3-(4-Hydroxyphenyl)pyruvate + CO2 + NADH + H+ (R01728, EC 1.3.1.12). Catalysed by prephenate dehydrogenase: EHF44_02035.
  Isocitrate <=> Oxalosuccinate. Isocitrate + NADP+ <=> Oxalosuccinate + NADPH + H+ (R01899, EC 1.1.1.42). Catalysed by isocitrate dehydrogenase: EHF44_08575, EHF44_22915.
  Oxalosuccinate <=> 2-Oxoglutarate. Oxalosuccinate <=> 2-Oxoglutarate + CO2 (R00268, EC 1.1.1.42). Catalysed by isocitrate dehydrogenase: EHF44_08575, EHF44_22915.
  (S)-Malate <=> Fumarate. (S)-Malate <=> Fumarate + H2O (R01082, EC 4.2.1.2). Catalysed by fumarate hydratase, class I: EHF44_11405; fumarate hydratase, class II: fumC (EHF44_21580).
  D-Glucose 1-phosphate <=> alpha-D-Glucose 6-phosphate (R00959, EC 5.4.2.2). Catalysed by phosphomannomutase / phosphoglucomutase: EHF44_09335.
  alpha-D-Glucose 6-phosphate <=> beta-D-Glucose 6-phosphate (R02739, EC 5.3.1.9). Catalysed by glucose-6-phosphate isomerase: EHF44_14910.
  beta-D-Glucose 6-phosphate <=> D-Glucono-1,5-lactone 6-phosphate. beta-D-Glucose 6-phosphate + NADP+ <=> D-Glucono-1,5-lactone 6-phosphate + NADPH + H+ (R02736, EC 1.1.1.363, 1.1.1.49). Catalysed by glucose-6-phosphate 1-dehydrogenase: zwf (EHF44_21720).
  D-Glucono-1,5-lactone 6-phosphate <=> 6-Phospho-D-gluconate. D-Glucono-1,5-lactone 6-phosphate + H2O <=> 6-Phospho-D-gluconate (R02035, EC 3.1.1.31). Catalysed by 6-phosphogluconolactonase: pgl (EHF44_21715).
  beta-D-Glucose 6-phosphate <=> D-Glucono-1,5-lactone 6-phosphate. beta-D-Glucose 6-phosphate + NAD+ <=> D-Glucono-1,5-lactone 6-phosphate + NADH + H+ (R10907, EC 1.1.1.363). Catalysed by glucose-6-phosphate 1-dehydrogenase: zwf.
  alpha-D-Glucose 6-phosphate <=> beta-D-Fructose 6-phosphate (R02740, EC 5.3.1.9). Catalysed by glucose-6-phosphate isomerase: EHF44_14910.
  alpha-D-Glucose 6-phosphate <=> D-Fructose 6-phosphate (R13199, EC 5.3.1.9). Catalysed by glucose-6-phosphate isomerase: EHF44_14910.
  D-Glucose 1-phosphate <=> D-Glucose 6-phosphate (R08639, EC 5.4.2.2). Catalysed by phosphomannomutase / phosphoglucomutase: EHF44_09335.
  D-Glucose 6-phosphate <=> D-Glucose. ATP + D-Glucose <=> ADP + D-Glucose 6-phosphate (R00299, EC 2.7.1.2). Catalysed by glucokinase: EHF44_21710.
  D-Glucono-1,5-lactone <=> D-Gluconic acid. D-Glucono-1,5-lactone + H2O <=> D-Gluconic acid (R01519, EC 3.1.1.17). Catalysed by gluconolactonase: EHF44_26490.
  D-Gluconic acid <=> 6-Phospho-D-gluconate. ATP + D-Gluconic acid <=> ADP + 6-Phospho-D-gluconate (R01737, EC 2.7.1.12). Catalysed by gluconokinase: EHF44_17155.
  D-Glucose 6-phosphate <=> D-Fructose 6-phosphate (R00771, EC 5.3.1.9). Catalysed by glucose-6-phosphate isomerase: EHF44_14910.
  1D-myo-Inositol 3-phosphate <=> myo-Inositol. 1D-myo-Inositol 3-phosphate + H2O <=> myo-Inositol + Orthophosphate (R01187, EC 3.1.3.25). Catalysed by myo-inositol-1(or 4)-monophosphatase: EHF44_16580.
  Starch <=> D-Glucose 1-phosphate. Starch + Orthophosphate <=> Amylose + D-Glucose 1-phosphate (R02111, EC 2.4.1.1). Catalysed by glycogen phosphorylase: EHF44_24300; 4-alpha-glucanotransferase: malQ (EHF44_24310).
  Starch <=> Maltose + Dextrin. Starch <=> Dextrin + Maltose (R02112, EC 3.2.1.1). Catalysed by maltose alpha-D-glucosyltransferase / alpha-amylase: treS (EHF44_24325).
  Maltodextrin <=> Maltose. Maltodextrin + H2O <=> Maltose (R11262, EC 3.2.1.1). Catalysed by maltose alpha-D-glucosyltransferase / alpha-amylase: treS.
  alpha,alpha-Trehalose <=> D-Glucose. alpha,alpha-Trehalose + H2O <=> 2 D-Glucose (R00010, EC 3.2.1.28). Catalysed by alpha,alpha-trehalase: treF (EHF44_19600).
  L-Homoserine <=> O-Succinyl-L-homoserine. Succinyl-CoA + L-Homoserine <=> CoA + O-Succinyl-L-homoserine (R01777, EC 2.3.1.46). Catalysed by homoserine O-acetyltransferase/O-succinyltransferase: EHF44_04685.
  Succinate <=> Succinyl-CoA. ATP + Succinate + CoA <=> ADP + Orthophosphate + Succinyl-CoA (R00405, EC 6.2.1.5). Catalysed by succinyl-CoA synthetase alpha subunit: sucD (EHF44_03055), sucD (EHF44_18770); succinyl-CoA synthetase beta subunit: EHF44_03050, EHF44_18765.
  Succinate <=> Fumarate. Quinone + Succinate <=> Hydroquinone + Fumarate (R02164, EC 1.3.5.1). Catalysed by succinate dehydrogenase flavoprotein subunit: EHF44_10945; succinate dehydrogenase iron-sulfur subunit: EHF44_10950; succinate dehydrogenase cytochrome b subunit: sdhC (EHF44_10935); succinate dehydrogenase membrane anchor subunit: sdhD (EHF44_10940).
  Succinate <=> Succinyl-CoA. Succinyl-CoA + Acetate <=> Acetyl-CoA + Succinate (R10343, EC 2.8.3.18). Catalysed by succinyl-CoA:acetate CoA-transferase: EHF44_24825.
  L-Threonine <=> Glycine. L-Threonine <=> Glycine + Acetaldehyde (R00751, EC 4.1.2.48). Catalysed by threonine aldolase: EHF44_09850.
  L-Threonine <=> 2-Oxobutanoate. L-Threonine <=> 2-Oxobutanoate + Ammonia (R00996, EC 4.3.1.19). Catalysed by threonine dehydratase: ilvA, EHF44_27645.
  Penicillin <=> 6-Aminopenicillanate. Penicillin + H2O <=> Carboxylate + 6-Aminopenicillanate (R02170, EC 3.5.1.11). Catalysed by penicillin G amidase: EHF44_13360, EHF44_21200.
  Fe-coproporphyrin III <=> Coproporphyrin III. Fe-coproporphyrin III + 2 H+ <=> Coproporphyrin III + Fe2+ (R11329, EC 4.99.1.9). Catalysed by protoporphyrin/coproporphyrin ferrochelatase: EHF44_17360.
  Aminofructose 6-phosphate <=> Iminoerythrose 4-phosphate. Aminofructose 6-phosphate + D-Ribose 5-phosphate <=> Iminoerythrose 4-phosphate + Sedoheptulose 7-phosphate (R06590, EC 2.2.1.1). Catalysed by transketolase: tkt, EHF44_27375, EHF44_27380.
  AMP <=> ADP. ATP + AMP <=> 2 ADP (R00127, EC 2.7.4.3). Catalysed by adenylate kinase: EHF44_02770.
  IMP <=> 1-(5'-Phosphoribosyl)-5-formamido-4-imidazolecarboxamide. IMP + H2O <=> 1-(5'-Phosphoribosyl)-5-formamido-4-imidazolecarboxamide (R01127, EC 3.5.4.10). Catalysed by phosphoribosylaminoimidazolecarboxamide formyltransferase / IMP cyclohydrolase: purH (EHF44_03255).
  IMP <=> Xanthosine 5'-phosphate. IMP + NAD+ + H2O <=> Xanthosine 5'-phosphate + NADH + H+ (R01130, EC 1.1.1.205). Catalysed by IMP dehydrogenase: guaB (EHF44_13275).
  Xanthosine 5'-phosphate <=> Xanthine. Xanthosine 5'-phosphate + Diphosphate <=> Xanthine + 5-Phospho-alpha-D-ribose 1-diphosphate (R02142, EC 2.4.2.8). Catalysed by hypoxanthine phosphoribosyltransferase: EHF44_07900.
  Xanthosine 5'-phosphate <=> Xanthosine. Xanthosine 5'-phosphate + H2O <=> Xanthosine + Orthophosphate (R02719, EC 3.1.3.5). Catalysed by 5'/3'-nucleotidase: surE (EHF44_12135).
  Xanthosine <=> Xanthine. Xanthosine + Orthophosphate <=> Xanthine + alpha-D-Ribose 1-phosphate (R02297, EC 2.4.2.1). Catalysed by purine/pyrimidine-nucleoside phosphorylase: EHF44_08545.
  L-Asparagine <=> L-Aspartate. L-Asparagine + H2O <=> L-Aspartate + Ammonia (R00485, EC 3.5.1.1, 3.5.1.38). Catalysed by L-asparaginase: EHF44_00180, EHF44_12690; glutamin-(asparagin-)ase: EHF44_13380; L-asparaginase / beta-aspartyl-peptidase: EHF44_12975.
  Sulfate <=> Adenylyl sulfate. ATP + Sulfate <=> Diphosphate + Adenylyl sulfate (R00529, EC 2.7.7.4). Catalysed by sulfate adenylyltransferase subunit 1: EHF44_08860; sulfate adenylyltransferase subunit 2: cysD (EHF44_08855).
  N-Acetylornithine <=> L-Ornithine. N-Acetylornithine + H2O <=> Acetate + L-Ornithine (R00669, EC 3.5.1.16). Catalysed by acetylornithine deacetylase: argE (EHF44_15205).
  (S)-Lactate <=> Pyruvate. (S)-Lactate + NAD+ <=> Pyruvate + NADH + H+ (R00703, EC 1.1.1.27). Catalysed by L-lactate dehydrogenase: EHF44_02600.
  Ethanol <=> Acetaldehyde. Ethanol + NAD+ <=> Acetaldehyde + NADH + H+ (R00754, EC 1.1.1.1). Catalysed by S-(hydroxymethyl)glutathione dehydrogenase / alcohol dehydrogenase: EHF44_25375.
  5-Phosphoribosylamine <=> 5-Phospho-alpha-D-ribose 1-diphosphate. 5-Phosphoribosylamine + Diphosphate + L-Glutamate <=> L-Glutamine + 5-Phospho-alpha-D-ribose 1-diphosphate + H2O (R01072, EC 2.4.2.14). Catalysed by amidophosphoribosyltransferase: EHF44_11065.
  L-Leucine <=> 4-Methyl-2-oxopentanoate. L-Leucine + 2-Oxoglutarate <=> 4-Methyl-2-oxopentanoate + L-Glutamate (R01090, EC 2.6.1.42). Catalysed by branched-chain amino acid aminotransferase: EHF44_02960.
  Butanoyl-CoA <=> Crotonoyl-CoA. Butanoyl-CoA + FAD <=> FADH2 + Crotonoyl-CoA (R01175, EC 1.3.8.1, 1.3.8.7). Catalysed by butyryl-CoA dehydrogenase: EHF44_04870; acyl-CoA dehydrogenase: EHF44_11765, EHF44_17535, EHF44_18455, EHF44_19620, EHF44_20335, EHF44_21855.
  Phenyllactate <=> Phenylpyruvate. Phenyllactate + NAD+ <=> Phenylpyruvate + NADH + H+ (R01370, EC 1.1.1.237). Catalysed by hydroxycarboxylate dehydrogenase B: EHF44_13540.
  Phenyllactate <=> Phenylpyruvate. Phenyllactate + NADP+ <=> Phenylpyruvate + NADPH + H+ (R01371, EC 1.1.1.237). Catalysed by hydroxycarboxylate dehydrogenase B: EHF44_13540.
  alpha-D-Glucose <=> beta-D-Glucose (R01602, EC 5.1.3.3). Catalysed by aldose 1-epimerase: EHF44_18000.
  beta-D-Glucose <=> beta-D-Glucose 6-phosphate. ATP + beta-D-Glucose <=> ADP + beta-D-Glucose 6-phosphate (R01600, EC 2.7.1.2). Catalysed by glucokinase: EHF44_21710.
  Apo-[acyl-carrier protein] <=> Acyl-carrier protein. CoA + Apo-[acyl-carrier protein] <=> Adenosine 3',5'-bisphosphate + Acyl-carrier protein (R01625, EC 2.7.8.7). Catalysed by holo-[acyl-carrier protein] synthase: EHF44_11295; enterobactin synthetase component D / holo-[acyl-carrier protein] synthase: EHF44_12350.
  alpha-D-Glucose <=> alpha-D-Glucose 6-phosphate. ATP + alpha-D-Glucose <=> ADP + alpha-D-Glucose 6-phosphate (R01786, EC 2.7.1.2). Catalysed by glucokinase: EHF44_21710.
  N-Acetylornithine <=> N-Acetyl-L-glutamate 5-semialdehyde. N-Acetylornithine + 2-Oxoglutarate <=> N-Acetyl-L-glutamate 5-semialdehyde + L-Glutamate (R02283, EC 2.6.1.11). Catalysed by acetylornithine/N-succinyldiaminopimelate aminotransferase: EHF44_08725.
  Prunasin <=> Mandelonitrile. Prunasin + H2O <=> Mandelonitrile + D-Glucose (R02558, EC 3.2.1.21). Catalysed by beta-glucosidase: bglX.
  Prunasin <=> Amygdalin. Prunasin + D-Glucose <=> Amygdalin + H2O (R02985, EC 3.2.1.21). Catalysed by beta-glucosidase: bglX.
  (S)-3-Hydroxybutanoyl-CoA <=> Crotonoyl-CoA. (S)-3-Hydroxybutanoyl-CoA <=> Crotonoyl-CoA + H2O (R03026, EC 4.2.1.17). Catalysed by enoyl-CoA hydratase: EHF44_07565.
  (S)-2-Methylbutanoyl-CoA <=> 2-Methylbut-2-enoyl-CoA. (S)-2-Methylbutanoyl-CoA + Acceptor <=> 2-Methylbut-2-enoyl-CoA + Reduced acceptor (R03172, EC 1.3.8.1, 1.3.8.7). Catalysed by butyryl-CoA dehydrogenase: EHF44_04870; acyl-CoA dehydrogenase: EHF44_11765, EHF44_17535, EHF44_18455, EHF44_19620, EHF44_20335, EHF44_21855.
  Links (S)-2-Methylbutanoyl-CoA and CoA. (S)-2-Methylbutanoyl-CoA + Enzyme N6-(dihydrolipoyl)lysine <=> CoA + [Dihydrolipoyllysine-residue (2-methylpropanoyl)transferase] S-(2-methylbutanoyl)dihydrolipoyllysine (R03174, EC 2.3.1.168). Catalysed by 2-oxoisovalerate dehydrogenase E2 component (dihydrolipoyl transacylase): EHF44_24495.
  (R)-3-(4-Hydroxyphenyl)lactate <=> 3-(4-Hydroxyphenyl)pyruvate. (R)-3-(4-Hydroxyphenyl)lactate + NAD+ <=> 3-(4-Hydroxyphenyl)pyruvate + NADH + H+ (R03337, EC 1.1.1.237). Catalysed by hydroxycarboxylate dehydrogenase B: EHF44_13540.
  (R)-3-(4-Hydroxyphenyl)lactate <=> 3-(4-Hydroxyphenyl)pyruvate. (R)-3-(4-Hydroxyphenyl)lactate + NADP+ <=> 3-(4-Hydroxyphenyl)pyruvate + NADPH + H+ (R03339, EC 1.1.1.237). Catalysed by hydroxycarboxylate dehydrogenase B: EHF44_13540.
  (S,S)-Butane-2,3-diol <=> (S)-Acetoin. (S,S)-Butane-2,3-diol + NAD+ <=> (S)-Acetoin + NADH + H+ (R03707, EC 1.1.1.76). Catalysed by meso-butanediol dehydrogenase / (S,S)-butanediol dehydrogenase / diacetyl reductase: EHF44_20005.
  5-Phosphoribosylamine <=> 5'-Phosphoribosylglycinamide. ATP + 5-Phosphoribosylamine + Glycine <=> ADP + Orthophosphate + 5'-Phosphoribosylglycinamide (R04144, EC 6.3.4.13). Catalysed by phosphoribosylamine---glycine ligase: purD (EHF44_01735).
  5'-Phosphoribosylglycinamide <=> 5'-Phosphoribosyl-N-formylglycinamide. 10-Formyltetrahydrofolate + 5'-Phosphoribosylglycinamide <=> Tetrahydrofolate + 5'-Phosphoribosyl-N-formylglycinamide (R04325, EC 2.1.2.2). Catalysed by phosphoribosylglycinamide formyltransferase 1: EHF44_08645.
  5'-Phosphoribosyl-N-formylglycinamide <=> 2-(Formamido)-N1-(5'-phosphoribosyl)acetamidine. ATP + 5'-Phosphoribosyl-N-formylglycinamide + L-Glutamine + H2O <=> ADP + Orthophosphate + 2-(Formamido)-N1-(5'-phosphoribosyl)acetamidine + L-Glutamate (R04463, EC 6.3.5.3). Catalysed by phosphoribosylformylglycinamidine synthase: EHF44_14875.
  2-(Formamido)-N1-(5'-phosphoribosyl)acetamidine <=> Aminoimidazole ribotide. ATP + 2-(Formamido)-N1-(5'-phosphoribosyl)acetamidine <=> ADP + Orthophosphate + Aminoimidazole ribotide (R04208, EC 6.3.3.1). Catalysed by phosphoribosylformylglycinamidine cyclo-ligase: EHF44_08495.
  Aminoimidazole ribotide <=> 5-Carboxyamino-1-(5-phospho-D-ribosyl)imidazole. ATP + Aminoimidazole ribotide + HCO3- <=> ADP + Orthophosphate + 5-Carboxyamino-1-(5-phospho-D-ribosyl)imidazole (R07404, EC 6.3.4.18). Catalysed by 5-(carboxyamino)imidazole ribonucleotide synthase: EHF44_02895.
  5-Carboxyamino-1-(5-phospho-D-ribosyl)imidazole <=> 1-(5-Phospho-D-ribosyl)-5-amino-4-imidazolecarboxylate (R07405, EC 5.4.99.18). Catalysed by 5-(carboxyamino)imidazole ribonucleotide mutase: purE (EHF44_02900).
  1-(5-Phospho-D-ribosyl)-5-amino-4-imidazolecarboxylate <=> 1-(5'-Phosphoribosyl)-5-amino-4-(N-succinocarboxamide)-imidazole. ATP + 1-(5-Phospho-D-ribosyl)-5-amino-4-imidazolecarboxylate + L-Aspartate <=> ADP + Orthophosphate + 1-(5'-Phosphoribosyl)-5-amino-4-(N-succinocarboxamide)-imidazole (R04591, EC 6.3.2.6). Catalysed by phosphoribosylaminoimidazole-succinocarboxamide synthase: EHF44_02905.
  1-(5'-Phosphoribosyl)-5-amino-4-(N-succinocarboxamide)-imidazole <=> 1-(5'-Phosphoribosyl)-5-amino-4-imidazolecarboxamide. 1-(5'-Phosphoribosyl)-5-amino-4-(N-succinocarboxamide)-imidazole <=> Fumarate + 1-(5'-Phosphoribosyl)-5-amino-4-imidazolecarboxamide (R04559, EC 4.3.2.2). Catalysed by adenylosuccinate lyase: EHF44_08280.
  1-(5'-Phosphoribosyl)-5-amino-4-imidazolecarboxamide <=> 1-(5'-Phosphoribosyl)-5-formamido-4-imidazolecarboxamide. 10-Formyltetrahydrofolate + 1-(5'-Phosphoribosyl)-5-amino-4-imidazolecarboxamide <=> Tetrahydrofolate + 1-(5'-Phosphoribosyl)-5-formamido-4-imidazolecarboxamide (R04560, EC 2.1.2.3). Catalysed by phosphoribosylaminoimidazolecarboxamide formyltransferase / IMP cyclohydrolase: purH.
  5'-Phosphoribosylglycinamide <=> 5'-Phosphoribosyl-N-formylglycinamide. Formate + ATP + 5'-Phosphoribosylglycinamide <=> ADP + Orthophosphate + 5'-Phosphoribosyl-N-formylglycinamide (R06974, EC 6.3.1.21). Catalysed by phosphoribosylglycinamide formyltransferase 2: EHF44_14565.
  (2S,3S)-3-Hydroxy-2-methylbutanoyl-CoA <=> 2-Methylbut-2-enoyl-CoA. (2S,3S)-3-Hydroxy-2-methylbutanoyl-CoA <=> 2-Methylbut-2-enoyl-CoA + H2O (R04204, EC 4.2.1.17). Catalysed by enoyl-CoA hydratase: EHF44_07565.
  2-Octaprenyl-6-methoxy-1,4-benzoquinone <=> 2-Octaprenyl-3-methyl-6-methoxy-1,4-benzoquinone. 2-Octaprenyl-6-methoxy-1,4-benzoquinone + S-Adenosyl-L-methionine <=> 2-Octaprenyl-3-methyl-6-methoxy-1,4-benzoquinone + S-Adenosyl-L-homocysteine (R04990). Catalysed by demethylmenaquinone methyltransferase / 2-methoxy-6-polyprenyl-1,4-benzoquinol methylase: ubiE.
  2-Octaprenyl-3-methyl-5-hydroxy-6-methoxy-1,4-benzoquinone <=> Ubiquinone-8. 2-Octaprenyl-3-methyl-5-hydroxy-6-methoxy-1,4-benzoquinone + S-Adenosyl-L-methionine <=> Ubiquinone-8 + S-Adenosyl-L-homocysteine (R05614, EC 2.1.1.64). Catalysed by 2-polyprenyl-6-hydroxyphenyl methylase / 3-demethylubiquinone-9 3-methyltransferase: ubiG.
  Diplopterol <=> Squalene. Squalene + H2O <=> Diplopterol (R07323, EC 4.2.1.129). Catalysed by squalene-hopene/tetraprenyl-beta-curcumene cyclase: shc (EHF44_18565), shc (EHF44_19255).
  meso-2,3-Butanediol <=> (R)-Acetoin. meso-2,3-Butanediol + NAD+ <=> (R)-Acetoin + NADH + H+ (R10505, EC 1.1.1.-). Catalysed by meso-butanediol dehydrogenase / (S,S)-butanediol dehydrogenase / diacetyl reductase: EHF44_20005.
  Dihydro-heme d1 <=> Heme d1. Dihydro-heme d1 + Acceptor <=> Heme d1 + Reduced acceptor (R12698). Catalysed by dihydro-heme d1 dehydrogenase: EHF44_07525.
  UDP-glucose <=> D-Glucose 1-phosphate. UTP + D-Glucose 1-phosphate <=> Diphosphate + UDP-glucose (R00289, EC 2.7.7.9). Catalysed by UTP--glucose-1-phosphate uridylyltransferase: galU (EHF44_09865).
  UDP-glucose <=> alpha,alpha'-Trehalose 6-phosphate. UDP-glucose + alpha-D-Glucose 6-phosphate <=> UDP + alpha,alpha'-Trehalose 6-phosphate (R02737, EC 2.4.1.15). Catalysed by trehalose 6-phosphate synthase: EHF44_03605.
  alpha,alpha'-Trehalose 6-phosphate <=> alpha,alpha-Trehalose. alpha,alpha'-Trehalose 6-phosphate + H2O <=> alpha,alpha-Trehalose + Orthophosphate (R02778, EC 3.1.3.12). Catalysed by trehalose 6-phosphate phosphatase: otsB (EHF44_03615).
  (S)-3-Methyl-2-oxopentanoic acid + Enzyme N6-(lipoyl)lysine <=> [Dihydrolipoyllysine-residue (2-methylpropanoyl)transferase] S-(2-methylbutanoyl)dihydrolipoyllysine + CO2 (R04225, EC 1.2.4.4). Catalysed by 2-oxoisovalerate dehydrogenase E1 component subunit alpha: pdhA (EHF44_24505); 2-oxoisovalerate dehydrogenase E1 component subunit beta: EHF44_24500.
  Prephytoene diphosphate <=> all-trans-Phytoene + Diphosphate (R07270, EC 2.5.1.32). Catalysed by 15-cis-phytoene synthase: hpnD.
  Enzyme N6-(dihydrolipoyl)lysine + NAD+ <=> Enzyme N6-(lipoyl)lysine + NADH + H+ (R07618, EC 1.8.1.4). Catalysed by dihydrolipoyl dehydrogenase: lpdA, EHF44_24860.

Other genes on the map:
  EHF44_27165: sulfurtransferase [K02439; EC 2.8.1.1]
  plsX (EHF44_11210): phosphate acyltransferase PlsX [K03621; EC 2.3.1.274]
  EHF44_18540: ornithine monooxygenase [K10531; EC 1.14.13.195, 1.14.13.196]
  EHF44_24450: SCP2 domain-containing protein [K24843]

The pathway described above: Biosynthesis of secondary metabolites - Cupriavidus pauculus
KEGG pathway cpau01110

Modules complete in this genome:
  Valine/isoleucine biosynthesis, pyruvate => valine / 2-oxobutanoate => isoleucine (M00019)
  Shikimate pathway, phosphoenolpyruvate + erythrose-4P => chorismate (M00022)
  Tryptophan biosynthesis, chorismate => tryptophan (M00023)
  Phenylalanine biosynthesis, chorismate => phenylpyruvate => phenylalanine (M00024)
  Histidine biosynthesis, PRPP => histidine (M00026)
  Glyoxylate cycle (M00012)
  Threonine biosynthesis, aspartate => homoserine => threonine (M00018)
  Heme biosynthesis, plants and bacteria, glutamate => heme (M00121)
  Leucine biosynthesis, 2-oxoisovalerate => 2-oxoisocaproate (M00432)
  dTDP-L-Rha biosynthesis, Glc-1P => dTDP-L-Rha (M00793)
  Ubiquinone biosynthesis, O2-independent, prokaryotes, chorismate (+ polyprenyl-PP) => ubiquinol (M00989)
